nicotine degradation I (pyridine pathway) in Stanieria cyanosphaera
Subsystem of Stanieria-Cyanosphaera (paromita98/RECONSTRUCTION-OF-GENOME-SCALE-METABOLIC-MODEL), a genome-scale metabolic model of Stanieria cyanosphaera. It holds 3 reactions and 3 genes.

1. beta-alanine:2-oxoglutarate aminotransferase, EC 2.6.1.19
   2-Oxoglutarate + beta-Alanine <=> L-Glutamate + 3-Oxopropanoate  (cytosol)
   KEGG R00908; MetaNetX MNXR95862

2. 4-Aminobutanoate:2-oxoglutarate aminotransferase, EC 2.6.1.19
   2-Oxoglutarate + GABA <=> L-Glutamate + 4-Oxobutanoate  (cytosol)
   Genes: NC_019748_1_2793943_2795184
   KEGG R01648; MetaNetX MNXR95186

3. Succinate-semialdehyde:NADP+ oxidoreductase, EC 1.2.1.16
   H2O + NADP + 4-Oxobutanoate => 2 H+ + NADPH + Succinate  (cytosol)
   Genes: NC_019748_1_2866411_2867820 or NC_019748_1_561529_562899
   KEGG R00714; MetaNetX MNXR104541

Genes: NC_019748_1_2866411_2867820, NC_019748_1_561529_562899, NC_019748_1_2793943_2795184